One subsystem of AGORA 1.03 Lactobacillus brevis ATCC 367, a genome-scale metabolic model of Lactobacillus brevis ATCC 367: 14 reactions and 13 genes.

1. 5aizc decarboxylase
   5-amino-1-(5-phospho-D-ribosyl)imidazole-4-carboxylate + proton => 5-amino-1-(5-phospho-D-ribosyl)imidazole + carbon dioxide  (cytosol)
   Genes: 387344.13.peg.1537

2. Adenosine Deaminase, EC 3.5.4.4
   Adenosine + Water + proton => Inosine + Ammonium  (cytosol)
   Genes: 387344.13.peg.276

3. Purine-Nucleoside Phosphorylase (Inosine), EC 2.4.2.1, 2.4.2.15
   Inosine + hydrogenphosphate <=> Hypoxanthine + alpha-D-Ribose 1-phosphate  (cytosol)
   Genes: 387344.13.peg.1497

4. Purine-Nucleoside Phosphorylase (Deoxyinosine), EC 2.4.2.1, 2.4.2.4
   Deoxyinosine + hydrogenphosphate <=> 2-Deoxy-D-ribose 1-phosphate + Hypoxanthine  (cytosol)
   Genes: 387344.13.peg.1497

5. Purine-Nucleoside Phosphorylase (Deoxyadenosine), EC 2.4.2.1
   2-deoxyadenosine + hydrogenphosphate <=> 2-Deoxy-D-ribose 1-phosphate + Adenine  (cytosol)
   Genes: 387344.13.peg.1497

6. Purine-Nucleoside Phosphorylase (Deoxyguanosine), EC 2.4.2.1, 2.4.2.4
   Deoxyguanosine + hydrogenphosphate <=> 2-Deoxy-D-ribose 1-phosphate + Guanine  (cytosol)
   Genes: 387344.13.peg.1497

7. Guanine Deaminase, EC 3.5.4.3
   Guanine + Water + proton => Ammonium + Xanthine  (cytosol)
   Genes: 387344.13.peg.1015

8. xanthine phosphoribosyltransferase, EC 2.4.2.22, 2.4.2.8
   5-Phospho-alpha-D-ribose 1-diphosphate + Xanthine => Diphosphate + Xanthosine 5-phosphate  (cytosol)
   Genes: 387344.13.peg.1538 or 387344.13.peg.512

9. Purine-Nucleoside Phosphorylase (Guanosine), EC 2.4.2.1, 2.4.2.15
   Guanosine + hydrogenphosphate <=> Guanine + alpha-D-Ribose 1-phosphate  (cytosol)
   Genes: 387344.13.peg.1497

10. adenosine hydrolase, EC 3.2.2.1, 3.2.2.7, 3.2.2.8
   Adenosine + Water => Adenine + D-ribose  (cytosol)
   Genes: 387344.13.peg.1712 or 387344.13.peg.1961 or (387344.13.peg.2039 and 387344.13.peg.2040) or 387344.13.peg.2082 or 387344.13.peg.403

11. R06605 (unclear reaction, KEGG)
   5-Hydroxy-2-oxo-4-ureido-2,5-dihydro-1H-imidazole-5-carboxylate + proton => (R)-Allantoin + carbon dioxide  (cytosol)

12. 2-oxo-4-hydroxy-4-carboxy-5-ureidoimidazoline decarboxylase
   5-Hydroxy-2-oxo-4-ureido-2,5-dihydro-1H-imidazole-5-carboxylate + proton => Allantoin + carbon dioxide  (cytosol)

13. RE3352C
   5-Hydroxyisourate + Water <=> Allantoin + carbon dioxide  (cytosol)

14. 5-Nucleotidase (IMP), EC 3.1.3.5, 3.1.3.99
   Water + IMP => Inosine + hydrogenphosphate  (cytosol)
   Genes: 387344.13.peg.43

Subsystem: Purine catabolism